Lactobacillus salivarius strain SGL 03 (Tjmoutinho/Lactobacillus): Nicotinate and nicotinamide metabolism
Organism: Ligilactobacillus salivarius
8 reactions and 7 genes.
The model file names no subsystems; reactions are grouped by the subsystem or pathway that their identifiers have in BiGG, VMH, KEGG or MetaCyc, so a group may be only a fragment of its pathway.

reaction | equation | compartment | EC | gene rule | PMID
Nicotinamide amidohydrolase | H2O + Nicotinamide → NH3 + Niacin | cytosol | 3.5.1.19, 3.5.1.4 | 1624__SBML_DOTrSBML_DOT__peg_._348 | -
Nicotinate D-ribonucleotide:diphosphate phosphoribosyltransferase | PPi + Nicotinate ribonucleotide ⇌ PRPP + Niacin | cytosol | 2.4.2.11 | 1624__SBML_DOTrSBML_DOT__peg_._647 | -
Nicotinate-nucleotide:pyrophosphate phosphoribosyltransferase (carboxylating) | H+ + PRPP + Quinolinate → CO2 + PPi + Nicotinate ribonucleotide | cytosol | 2.4.2.19 | 1624__SBML_DOTrSBML_DOT__peg_._1940 | -
ATP:nicotinamide-nucleotide adenylyltransferase | ATP + Nicotinate ribonucleotide ⇌ PPi + Deamido-NAD | cytosol | 2.7.7.1, 2.7.7.18 | 1624__SBML_DOTrSBML_DOT__peg_._1475 or 1624__SBML_DOTrSBML_DOT__peg_._1475 | -
deamido-NAD+:ammonia ligase (AMP-forming) | ATP + NH3 + Deamido-NAD → NAD + PPi + AMP + 2 H+ | cytosol | 6.3.1.5, 6.3.5.1 | 1624__SBML_DOTrSBML_DOT__peg_._648 | -
ATP:N-ribosylnicotinamide 5'-phosphotransferase | ATP + N-Ribosylnicotinamide ⇌ ADP + H+ + Nicotinamide ribonucleotide | cytosol | 2.7.1.22 | 1624__SBML_DOTrSBML_DOT__peg_._1355 | -
ATP:nicotinamide-nucleotide adenylyltransferase | ATP + Nicotinamide ribonucleotide ⇌ NAD + PPi | cytosol | 2.7.7.1, 2.7.7.18 | 1624__SBML_DOTrSBML_DOT__peg_._1475 | -
ATP:NAD+ 2'-phosphotransferase | ATP + NAD ⇌ NADP + ADP + H+ | cytosol | 2.7.1.23 | 1624__SBML_DOTrSBML_DOT__peg_._1935 | -

Genes: 1624__SBML_DOTrSBML_DOT__peg_._1940, 1624__SBML_DOTrSBML_DOT__peg_._348, 1624__SBML_DOTrSBML_DOT__peg_._1475, 1624__SBML_DOTrSBML_DOT__peg_._647, 1624__SBML_DOTrSBML_DOT__peg_._1355, 1624__SBML_DOTrSBML_DOT__peg_._1935, 1624__SBML_DOTrSBML_DOT__peg_._648